Path2Models BMID000000141673: Riboflavin metabolism
Organism: Brucella abortus A13334
10 reactions and 7 genes.
The model assigns no subsystems; reactions are grouped by the KEGG pathway of their KEGG reaction, so a group may be only a fragment of its pathway. Arrows are two-way because the pipeline did not curate directions.

1. ATP:FMN adenylyltransferase (MNXR55426_i), EC 2.7.7.2
   H(+) + ATP + flavin mononucleotide <=> diphosphate(3-) + FAD  (intracellular)
   Genes: BAA13334_II00527
   KEGG R00161

2. GTP 7,8-8,9-dihydrolase (diphosphate-forming) (MNXR2835_i), EC 3.5.4.25
   3 H2O + GTP <=> 2 H(+) + diphosphate(3-) + formate + 2,5-diamino-4-hydroxy-6-(5-phosphonatoribosylamino)pyrimidine(3-)  (intracellular)
   Genes: BAA13334_I03242
   KEGG R00425

3. 2,5-Diamino-6-hydroxy-4-(5-phosphoribosylamino)-pyrimidine 2-aminohydrolase (MNXR1583_i), EC 3.5.4.26
   H(+) + H2O + 2,5-diamino-4-hydroxy-6-(5-phosphonatoribosylamino)pyrimidine(3-) <=> NH4(+) + 5-amino-6-(5-phospho-D-ribosylamino)uracil  (intracellular)
   Genes: BAA13334_I02743
   KEGG R03459

4. 5-amino-6-(5-phosphoribitylamino)uracil:NADP+ 1'-oxidoreductase (MNXR745_i), EC 1.1.1.193
   H(+) + 5-amino-6-(5-phospho-D-ribosylamino)uracil + NADPH <=> 5-amino-6-(5-phospho-D-ribitylamino)uracil + NADP(+)  (intracellular)
   Genes: BAA13334_I02743
   KEGG R03458

5. D-ribulose 5-phosphate formate-lyase (L-3,4-dihydroxybutan-2-one 4-phosphate-forming) (MNXR55201_i), EC 4.1.99.12
   H(+) + 1-deoxy-L-glycero-tetrulose 4-phosphate + formate <=> D-ribulose 5-phosphate(2-)  (intracellular)
   Genes: BAA13334_I03242
   KEGG R07281

6. ATP:riboflavin 5'-phosphotransferase (MNXR55877_i), EC 2.7.1.26
   H(+) + flavin mononucleotide + ADP <=> riboflavin + ATP  (intracellular)
   Genes: BAA13334_II00527
   KEGG R00549

7. 6,7-Dimethyl-8-(1-D-ribityl)lumazine:6,7-dimethyl-8-(1-D-ribityl)lumazine 2,3-butanediyltransferase (MNXR4584_i), EC 2.5.1.9
   H(+) + riboflavin + 5-amino-6-(D-ribitylamino)uracil <=> H(+) + 2 6,7-dimethyl-8-(1-D-ribityl)lumazine  (intracellular)
   Genes: BAA13334_I02741
   KEGG R00066

8. 5-amino-6-(D-ribitylamino)uracil butanedionetransferase (MNXR55878_i), EC 2.5.1.78, 2.5.1.9
   H(+) + 6,7-dimethyl-8-(1-D-ribityl)lumazine + 2 H2O + phosphate <=> H(+) + 1-deoxy-L-glycero-tetrulose 4-phosphate + 5-amino-6-(D-ribitylamino)uracil  (intracellular)
   Genes: BAA13334_I02739 or BAA13334_II01095
   KEGG R04457

9. CTP:riboflavin 5'-phosphotransferase (MNXR57281_i), EC 2.7.1.161
   H(+) + CDP + flavin mononucleotide <=> riboflavin + CTP(3-)  (intracellular)
   Genes: BAA13334_II00527
   KEGG R08574

10. R09083 (MNXR18583_i), EC 1.14.99.40
   5,6-dimethylbenzimidazole + H2O + D-erythrose 4-phosphate(2-) <=> FMNH2 + dioxygen  (intracellular)
   Genes: BAA13334_II01795
   KEGG R09083